One subsystem of Generated by homology with MetaCyc database (JunGeng/Microbiota-D3), a genome-scale metabolic model of Lactobacillus gasseri ATCC 33323 = JCM 1131: 4 reactions and 4 genes.

reaction | equation | compartment | EC | gene rule | PMID
UTP-glucose-1-phosphate uridylyltransferase;UTP--glucose-1-phosphate uridylyltransferase;UDP-glucose pyrophosphorylase;UTPmdashglucose-1-phosphate uridylyltransferase;UTP:glucose-1-phosphate uridylyltransferase;UDP-galactose/glucose pyrophosphorylase;UDP-D-glucose pyrophosphorylase | alpha-D-glucopyranose 1-phosphate + H+ + UTP <=> UDP-alpha-D-glucose + diphosphate | system | 2.7.7.64, 2.7.7.9 | galU | 16829585
UDP-glucose 4-epimerase;UDP-galactose 4-epimerase;UDP-D-glucose/UDP-D-galactose 4-epimerase;UDP-glucose-4-epimerase | UDP-alpha-D-glucose <=> UDP-alpha-D-galactose | system | 5.1.3.2 | galE | -
raffinose alpha-galactosidase;raffinose galactohydrolase | raffinose + H2O => alpha-D-galactopyranose + sucrose | system | - | LGAS_RS01260 | 16662141
galactokinase | alpha-D-galactopyranose + ATP <=> ADP + alpha-D-galactose 1-phosphate + H+ | system | 2.7.1.6 | LGAS_RS06490 | -

Genes: galU, LGAS_RS06490, LGAS_RS01260, galE

Subsystem: stachyose degradation